AGORA2 Helicobacter pylori HP260BFii: Ubiquinone and other terpenoid-quinone biosynthesis
Organism: Helicobacter pylori HP260BFii
19 reactions and 8 genes.
Reactions are grouped by the subsystem they have in other AGORA2 strains.

reaction | equation | compartment | EC | gene rule | PMID
S-adenosylmethione:2-demthylmenaquinone methyltransferase (menaquinone 8) | 2-Demethylmenaquinone 8 + S-Adenosyl-L-methionine <=> S-Adenosyl-L-homocysteine + H+ + Menaquinone 8 | cytoplasm | - | 1159079.3.76.peg | -
Chorismate dehydratase | chorismate => 3-[(1-Carboxyvinyl)oxy]benzoate + H2O | cytoplasm | - | 1159079.3.440.peg | -
Aminodeoxyfutalosine synthase | 3-[(1-Carboxyvinyl)oxy]benzoate + S-Adenosyl-L-methionine + H2O => 6-Amino-6-deoxyfutalosine + Bicarbonate + L-methionine | cytoplasm | - | 1159079.3.289.peg | -
Aminodeoxyfutalosine deaminase | 6-Amino-6-deoxyfutalosine + H2O => Futalosinate + Ammonium | cytoplasm | - | 1159079.3.732.peg | -
Futalosine hydrolase | Futalosinate + H2O => Dehypoxanthine futalosinate + Hypoxanthine | cytoplasm | - | 1159079.3.732.peg | -
Dehypoxanthine futalosine:S-adenosyl-L-methionine oxidoreductase (cyclizing) | S-Adenosyl-L-methionine + Dehypoxanthine futalosinate => Cyclic dehypoxanthine futalosine + 5-Deoxyadenosine + H+ + L-methionine | cytoplasm | - | 1159079.3.291.peg | -
1,4-dihydroxy-6-naphthoate synthase (predicted reaction) | Cyclic dehypoxanthine futalosine => 1,4-dihydroxy-6-naphthoate + D-Glyceraldehyde | cytoplasm | - | 1159079.3.795.peg | -
1,4-dihydroxy-6-naphthoate octaprenyltransferase (predicted reaction) | 1,4-dihydroxy-6-naphthoate + H+ + all-trans-Octaprenyl diphosphate => 2-Demethylmenaquinol 8 + CO2 + Diphosphate | cytoplasm | - | 1159079.3.390.peg or 1159079.3.1302.peg | -
S-adenosylmethione:2-demthylmenaquinole methyltransferase (menaquinone 8) | 2-Demethylmenaquinol 8 + S-Adenosyl-L-methionine => S-Adenosyl-L-homocysteine + H+ + Menaquinol 8 | cytoplasm | 2.1.1.163 | - | -
Aminodeoxyfutalosine nucleosidase | 6-Amino-6-deoxyfutalosine + H2O => Adenine + Dehypoxanthine futalosinate + H+ | cytoplasm | - | 1159079.3.732.peg | -
Chorismate pyruvate lyase | chorismate => 4-hydroxybenzoate + Pyruvate | cytoplasm | 4.1.3.40 | - | -
Hydroxybenzoate octaprenyltransferase | 4-hydroxybenzoate + all-trans-Octaprenyl diphosphate => 3-Octaprenyl-4-hydroxybenzoate + Diphosphate | cytoplasm | 2.5.1.39 | - | -
Octaprenyl-hydroxybenzoate decarboxylase | 3-Octaprenyl-4-hydroxybenzoate + H+ => 2-Octaprenylphenol + CO2 | cytoplasm | 4.1.1.- | - | -
2-Octaprenylphenol hydroxylase (anaerobic) | 2-Octaprenylphenol + 2 ATP + 3 H2O + NAD+ => 2-Octaprenyl-6-hydroxyphenol + 2 ADP + 3 H+ + NADH + 2 phosphate | cytoplasm | - | - | -
2-octaprenyl-6-hydroxyphenol methylase | 2-Octaprenyl-6-hydroxyphenol + S-Adenosyl-L-methionine => 2-Octaprenyl-6-methoxyphenol + S-Adenosyl-L-homocysteine + H+ | cytoplasm | 2.1.1.222, 2.1.1.64 | - | -
2-octaprenyl-6-methoxyphenol hydroxylase (anaerobic) | 2-Octaprenyl-6-methoxyphenol + 2 ATP + 3 H2O + NAD+ => 2-Octaprenyl-6-methoxy-1,4-benzoquinol + 2 ADP + 3 H+ + NADH + 2 phosphate | cytoplasm | 1.14.13.- | - | -
2-Octaprenyl-6-methoxy-benzoquinol methylase | 2-Octaprenyl-6-methoxy-1,4-benzoquinol + S-Adenosyl-L-methionine => 2-Octaprenyl-3-methyl-6-methoxy- 1,4-benzoquinol + S-Adenosyl-L-homocysteine + H+ | cytoplasm | 2.1.1.201 | - | -
2-Octaprenyl-3-methyl-6-methoxy-1,4-benzoquinol hydroxylase (anaerobic) | 2-Octaprenyl-3-methyl-6-methoxy- 1,4-benzoquinol + 2 ATP + 3 H2O + NAD+ => 2-Octaprenyl-3-methyl-5-hydroxy-6-methoxy-1,4-benzoquinol + 2 ADP + 3 H+ + NADH + 2 phosphate | cytoplasm | 1.14.13.- | - | -
3-Dimethylubiquinonol 3-methyltransferase | 2-Octaprenyl-3-methyl-5-hydroxy-6-methoxy-1,4-benzoquinol + S-Adenosyl-L-methionine => S-Adenosyl-L-homocysteine + H+ + Ubiquinol-8 | cytoplasm | 2.1.1.64 | - | -

Genes: 1159079.3.732.peg, 1159079.3.289.peg, 1159079.3.76.peg, 1159079.3.440.peg, 1159079.3.390.peg, 1159079.3.1302.peg, 1159079.3.795.peg, 1159079.3.291.peg